698951.3 (emmamglass/Gardnerella_Pangenome), a genome-scale metabolic model of Gardnerella vaginalis 75712: subsystems with one or two reactions
The model file names no subsystems; reactions are grouped by the subsystem or pathway that their identifiers have in BiGG, VMH, KEGG or MetaCyc, so a group may be only a fragment of its pathway.
Gene identifiers with a prefix, such as gvg:HMPREF0421_21107, appear to be sequence matches in KEGG and can belong to other species.

Fatty Acid Degradation
- 2 Acetyl-CoA ⇌ CoA + Acetoacetyl-CoA in the cytosol. Acetyl-Coa C-Acyltransferase, Putative / 3-Ketoacyl-Coa Thiolase, Putative (EC 2.3.1.9), encoded by gvg:HMPREF0421_21107.
- 1-Alcohol + NAD ⇌ RCHO + NADH + H+ in the cytosol. primary_alcohol:NAD+ oxidoreductase (EC 1.1.1.1, 1.1.1.71), encoded by gvg:HMPREF0421_20841 or gvh:HMPREF9231_0240.

Biosynthesis of ansamycins
- ribose-5-phosphate + Aminofructose 6-phosphate ⇌ Iminoerythrose 4-phosphate + Sedoheptulose7-phosphate in the cytosol. 1-deoxy-1-imino-D-erythrose 4-phosphate synthase (EC 2.2.1.1), encoded by apv:Apar_0129 or gvh:HMPREF9231_0780.

Glutathione metabolism
- R-S-Cysteinylglycine + H2O ⇌ Glycine + R-S-Alanine in the cytosol. Cytosol Aminopeptidase (EC 3.4.11.1, 3.4.11.2, 3.4.11.23), encoded by gvg:HMPREF0421_21190.
- Cys-Gly + H2O ⇌ L-Cysteine + Glycine in the cytosol. L-cysteinylglycine dipeptidase (EC 3.4.11.1, 3.4.11.2, 3.4.11.23), encoded by gvg:HMPREF0421_21190.

Steroid hormone biosynthesis
- Estrone 3-sulfate + H2O → Estrone + Sulfate + H+ in the cytosol. Estrone 3-sulfate sulfohydrolase (EC 3.1.6.1, 3.1.6.2), encoded by vir:X953_15095.

superpathway of seleno-compound metabolism
- Selenide + O-Acetyl-L-serine ⇌ Selenocysteine + Acetate in the cytosol. O3-Acetyl-L-serine acetate-lyase (adding hydrogen sulfide) (EC 2.5.1.47), encoded by pfla:Pflav_073950 or gvh:HMPREF9231_0553.

D-Alanine metabolism
- L-Alanine ⇌ D-Alanine in the cytosol. ALAR (EC 5.1.1.1), encoded by coa:DR71_1499 or rrs:RoseRS_2559 or gvg:HMPREF0421_20911.
- ATP + 2 D-Alanine → ADP + Phosphate + H+ + Ala-Ala in the cytosol. ALAALAr (EC 6.3.2.4), encoded by gvh:HMPREF9231_1243.

Zeatin biosynthesis
- tRNA + DMAPP ⇌ tRNA containing 6-isopentenyladenosine + PPi in the cytosol. delta2-isopentenyl-diphosphate:tRNA isopentenyltransferase (EC 2.5.1.75), encoded by gvh:HMPREF9231_0969.

Biotin metabolism
- BIOT + ATP → Biotinyl-5-AMP + PPi in the cytosol. Biotin:CoA ligase (AMP-forming) (EC 6.2.1.11, 6.3.4.10, 6.3.4.11), encoded by dga:DEGR_01000 or gvh:HMPREF9231_1192.
- Apo-[carboxylase] + Biotinyl-5-AMP ⇌ Holo-[carboxylase] + AMP + 2 H+ in the cytosol. Biotinyl-5'-AMP:apo-[carboxylase] ligase (AMP-forming) (EC 6.3.4.10, 6.3.4.11, 6.3.4.15), encoded by dga:DEGR_01000 or gvh:HMPREF9231_1192.

Synthesis and degradation of ketone bodies
- H2O + Acetyl-CoA + Acetoacetyl-CoA → HMG-CoA + CoA + H+ in the cytosol. Hydroxymethylglutaryl Coa Synthase, Mitochondrial (EC 2.3.3.10, 4.1.3.5), encoded by gvg:HMPREF0421_21109.

Glycosphingolipid biosynthesis - ganglio series
- GM2 + H2O ⇌ N-Acetyl-beta-D-galactosamine + GM3 in the cytosol. N-Acetyl-D-galactosaminyl-(N-acetylneuraminyl)-D-galactosyl-D- glucosylceramide N-acetylhexosaminohydrolase (EC 3.2.1.52), encoded by air:NCTC12972_01135 or vig:BKP57_05100 or acel:acsn021_26320 or gdj:Gdia_1396.

Styrene degradation
- Acrylamide + H2O → Acrylate + NH3 in the cytosol. Acrylamidase (EC 3.5.1.4), encoded by vei:Veis_0353 or lagg:B0E33_10030.

Chlorocyclohexane and chlorobenzene degradation
- Chloroacetic acid + H2O ⇌ Cl- + Glycolate + H+ in the cytosol. Chloroacetic acid halidohydrolase (EC 3.8.1.2, 3.8.1.3), encoded by gvh:HMPREF9231_0881.

ribose phosphorylation
- Ribose ⇌ beta-D-Ribofuranose in the cytosol. D-Ribose Pyranase (EC 5.-.-.-, 5.4.99.-, 5.4.99.62), encoded by gvg:HMPREF0421_20201.
- ATP + beta-D-Ribofuranose ⇌ ADP + H+ + ribose-5-phosphate in the cytosol. Deoxyribokinase (EC 2.7.1.15), no gene assigned.

Chloroalkane and chloroalkene degradation
- cis-3-Chloro-2-propene-1-ol + NAD ⇌ cis-3-Chloroallyl aldehyde + NADH + H+ in the cytosol. cis-3-Chloro-2-propene-1-ol:NAD+ oxidoreductase (EC 1.1.1.1), encoded by gvg:HMPREF0421_20841 or gvh:HMPREF9231_0240.
- Ethyne + H2O + ATP + H+ + Reducedferredoxin ⇌ Ethylene + ADP + Phosphate + Oxidizedferredoxin in the cytosol. Reduced Ferredoxin:Acetylene Oxidoreductase (Atp-Hydrolysing) (EC 1.18.6.1), encoded by cyp:PCC8801_1785.

Naphthalene degradation
- (2-Naphthyl)methanol + NAD ⇌ 2-Naphthaldehyde + NADH + H+ in the cytosol. Alcohol:Nad+ Oxidoreductase (EC 1.1.1.1), encoded by gvg:HMPREF0421_20841 or gvh:HMPREF9231_0240.
- 1-Naphthalenemethanol + NAD ⇌ 1-Naphthaldehyde + NADH + H+ in the cytosol. 1-Hydroxymethylnaphthalene:Nad+ Oxidoreductase (EC 1.1.1.1), encoded by gvg:HMPREF0421_20841 or gvh:HMPREF9231_0240.

Retinol metabolism
- Retinol + NAD ⇌ Retinal + NADH + H+ in the cytosol. Retinol Dehydrogenase (EC 1.1.1.1, 1.1.1.105), encoded by gvg:HMPREF0421_20841.

lactose degradation II
- 3-Ketolactose + H2O ⇌ 3-Keto-beta-D-galactose + beta-D-Glucose in the cytosol. 3-Ketolactose Hydrolase (EC 3.2.1.23), encoded by alus:STSP2_02529 or gvh:HMPREF9231_1385 or tit:Thit_0052 or bbp:BBPR_0482.

Taurine and hypotaurine metabolism
- Phosphate + Acetyl-CoA ⇌ CoA + Acetylphosphate in the cytosol. Acetyl-Coa:Phosphate Acetyltransferase (EC 2.3.1.8), encoded by gvh:HMPREF9231_0975.
- ATP + Acetate ⇌ ADP + Acetylphosphate in the cytosol. Acetate Kinase (Ec:2.7.2.1) (EC 2.7.2.15), encoded by gvh:HMPREF9231_0976.

Cyanoamino acid metabolism
- H2O + (R)-Prunasin ⇌ Mandelonitrile + ALPHA-D-GLUCOSE in the cytosol. (R)-Prunasin beta-D-glucohydrolase (EC 3.2.1.118), encoded by now:GBF35_11770 or noa:BKM31_32915.
- (R)-Prunasin + ALPHA-D-GLUCOSE ⇌ (R)-Amygdalin + H2O in the cytosol. amygdalin beta-glucosidase (EC 3.2.1.117), encoded by now:GBF35_11770 or noa:BKM31_32915.

Phenylpropanoid biosynthesis
- beta-D-Glucosyl-2-coumarinate + H2O ⇌ 2-Coumarinate + beta-D-Glucose in the cytosol. Beta-D-Glucosyl-2-Coumarinate Glucohydrolase (EC 3.2.1.21), encoded by now:GBF35_11770 or noa:BKM31_32915.

Butanoate metabolism
- Butanal + NAD + CoA ⇌ NADH + H+ + Butyryl-CoA in the cytosol. butanal dehydrogenase (EC 1.2.1.10, 1.2.1.57, 1.2.1.87), encoded by gvh:HMPREF9231_0240.
- 4-Oxobutanoate + NADH + H+ ⇌ 4-Hydroxybutanoate + NAD in the cytosol. 4-Hydroxybutanoate:NAD+ oxidoreductase (EC 1.1.1.61, 1.2.1.16), encoded by gvg:HMPREF0421_21009.

Citrate cycle (TCA cycle)
- Succinate + Q ⇌ QH2 + Fumarate in the cytosol. Complex_II (EC 1.3.5.1), encoded by gvg:HMPREF0421_20564 or gvg:HMPREF0421_20964.
- L-Malate ⇌ H2O + Fumarate in the cytosol. Fumarate Hydratase (EC 4.2.1.2), encoded by ccv:CCV52592_0433.

cyanate degradation
- H+ + H2CO3 ⇌ H2O + CO2 in the cytosol. Carbonic acid hydro-lyase (EC 4.2.1.1), encoded by gvg:HMPREF0421_20156.

Caprolactam degradation
- 2-Oxepanone + H2O → 6-Hydroxyhexanoate + H+ in the cytosol. epsilon-Caprolactone lactonohydrolase (EC 3.1.1.-, 3.1.1.17), encoded by lmoi:VV02_08280.

Butirosin and neomycin biosynthesis
- FMN + NADPH + H+ ⇌ FMNH2 + NADP in the cytosol. FMN reductase (EC 1.5.1.-, 1.5.1.29, 1.5.1.38), encoded by gvg:HMPREF0421_20229.

base-degraded thiamine salvage
- NH3 + Toxopyrimidine → (4-amino-2-methylpyrimidin-5-yl)methanaminium + H2O + H+ in the cytosol. 4-amino-5-aminomethyl-2-methylpyrimidine aminohydrolase (EC 3.5.99.2), encoded by gvg:HMPREF0421_21010.

phenazine-1-carboxylate biosynthesis
- L-Glutamine + Chorismate ⇌ 2-amino-2-deoxyisochorismic acid + L-Glutamate in the cytosol. (2S)-2-Amino-4-Deoxychorismate:L-Glutamate Aminotransferase (EC 2.6.1.86), encoded by mste:MSTE_00260.

Sulfur metabolism
- Alkanesulfonate + O2 + FMNH2 ⇌ H2O + FMN + Sulfite + RCHO in the cytosol. alkanesulfonate, reduced-FMN:oxygen oxidoreductase (EC 1.14.14.5), encoded by pam:PANA_1376.

Ascorbate and aldarate metabolism
- L-Ascorbate + Protein N-pros-phosphohistidine ⇌ L-Ascorbate 6-phosphate + Protein histidine in the cytosol. rxn07486 (EC 2.7.1.69), encoded by gvh:HMPREF9231_0676.

molybdenum cofactor biosynthesis
- Molybdate + 5'-O-{[({[(5aR,8R,9aR)-2-amino-4-oxo-6-sulfanyl-7-sulfido-3,5,5a,8,9a,10-hexahydro-4H-pyrano[3,2-g]pteridin-8-yl]methoxy}phosphinato)oxy]phosphinato}adenosine + H+ ⇌ Mo-molybdopterin + H2O + AMP in the cytosol. Adenylyl-Molybdopterin:Molybdate Molybdate Transferase (Amp-Forming) (EC 2.10.1.1), encoded by aai:AARI_04680 or iva:Isova_2221.

Histidine metabolism
- imidazole acetol-phosphate + L-Glutamate ⇌ L-histidinol-phosphate + 2-Oxoglutarate in the cytosol. 5-Amino-2-oxopentanoate:2-oxoglutarate aminotransferase (EC 2.6.1.9), encoded by gvh:HMPREF9231_0222.

S-methyl-5'-thioadenosine degradation III
- H2O + H+ + 5-Methylthioadenosine ⇌ 5'-Deoxy-5'-methylthioinosine + NH3 in the cytosol. S-Methyl-5'-Thioadenosine Amidohydrolase (EC 3.5.4.31), encoded by ddl:Desdi_2652.

enterobacterial common antigen biosynthesis
- UDP-N-acetylglucosamine + Undecaprenylphosphate ⇌ Undecaprenyl diphospho N-acetyl-glucosamine + UMP in the cytosol. Udp-N-Acetyl-D-Glucosamine:Undecaprenyl-Phosphate N-Acetyl-D-Glucosamine Phosphotransferase (EC 2.7.8.33), encoded by gvg:HMPREF0421_20944.

Nitrotoluene degradation
- 2,4-Diamino-6-nitrotoluene ⇌ 2,4-Diamino-6-hydroxylaminotoluene in the cytosol. rxn07824 (EC 1.12.99.6, 1.2.7.1, 1.2.99.2), encoded by cthm:CFE_0172.

superpathway of coenzyme A biosynthesis III (mammals)
- ADP + H+ → ATP + PAN in the cytosol. type III pantothenate kinase (EC 2.7.1.33), no gene assigned.

lovastatin biosynthesis
- 11 NADPH + S-Adenosyl-L-methionine + Acetyl-CoA + 18 H+ + 8 Malonyl-CoA → Dihydromonacolin L + 6 H2O + 11 NADP + 9 CoA + 8 CO2 + S-Adenosyl-homocysteine in the cytosol. Acyl-Coa:Malonyl-Coa C-Acyltransferase (Decarboxylating, Oxoacyl- And Enoyl-Reducing, Thioester-Hydrolysing) (EC 2.3.1.161), no gene assigned.

indolmycin biosynthesis
- Pyruvate + L-Tryptophan → L-Alanine in the cytosol. rxn46162_c (EC 2.6.1.99), no gene assigned.

yersiniabactin biosynthesis
- (salicyl)adenylate + 6 NADPH + 3 S-Adenosyl-L-methionine + 3 H+ + Malonyl-CoA + 3 L-Cysteine ⇌ Yersiniabactin + 8 H2O + 6 NADP + CoA + AMP in the cytosol. rxn44229_c, no gene assigned.
- (salicyl)adenylate + NADPH + 3 S-Adenosyl-L-methionine + 8 H+ + Malonyl-CoA + 3 L-Cysteine → Yersiniabactin + 8 H2O + NADP + CoA + AMP + 3 S-Adenosyl-homocysteine in the cytosol. yersiniabactin synthase, no gene assigned.

Steroid biosynthesis
- Squalene 2,3-oxide ⇌ Cycloartenol in the cytosol. (S)-2,3-Epoxysqualene mutase (cyclizing, cycloartenol-forming) (EC 5.4.99.8), no gene assigned.

L-methionine biosynthesis I
- (2R)-2-azaniumyl-4-{[(2R)-2-azaniumyl-2-carboxylatoethyl]sulfanyl}butanoate ⇌ Homocysteine + Dehydroalanine in the cytosol. rxn42332_c, no gene assigned.

assimilatory sulfate reduction II
- 6 Oxidized-ferredoxins + 3 H2O + H2S ⇌ 6 Reduced-ferredoxins + 6 H+ + Sulfite in the cytosol. SULFITE-REDUCTASE-FERREDOXIN-RXN (EC 1.8.7.1), no gene assigned.

pyridoxal 5'-phosphate biosynthesis II
- L-Glutamine + ribose-5-phosphate + Glyceraldehyde3-phosphate → 3 H2O + Phosphate + Pyridoxal phosphate + L-Glutamate + H+ in the cytosol. Pyridoxal 5'-Phosphate Synthase (Glutamine Hydrolyzing) (EC 4.3.3.6), no gene assigned.

sulfide oxidation IV (metazoa)
- GSH + H2S2O3 ⇌ S-Sulfanylglutathione + Sulfite in the cytosol. rxn40668_c, no gene assigned.

superpathway of indole-3-acetate conjugate biosynthesis
- ATP + L-Leucine + Indoleacetate → PPi + AMP + H+ in the cytosol. rxn46381_c, no gene assigned.

superpathway of chorismate metabolism
- L-Glutamate → L-Glutamine + Chorismate in the cytosol. rxn47399_c (EC 2.6.1.85), no gene assigned.

sulfur oxidation II (Fe+3-dependent)
- 3 H2O + 4 fe3 + S-Sulfanylglutathione → GSH + 5 H+ + Sulfite + 4 Fe2+ in the cytosol. SULFFEOXIDO-RXN, no gene assigned.

hydrogen sulfide biosynthesis II (mammalian)
- L-Cysteine ⇌ H2S + (2R)-2-azaniumyl-4-{[(2R)-2-azaniumyl-2-carboxylatoethyl]sulfanyl}butanoate in the cytosol. rxn45238_c, no gene assigned.

Aflatoxin biosynthesis
- 8 H+ + 7 Malonyl-CoA + Hexanoyl-ACP ⇌ 2-Hexanoyl-1,3,6,8-tetrahydroxyanthracen-9(10H)-one + 2 H2O + 7 CoA + 7 CO2 + ACP in the cytosol. malonyl-CoA:hexanoate malonyltransferase (norsolorinic acid anthrone-forming) (EC 2.3.1.221), no gene assigned.

1,3-propanediol biosynthesis (engineered)
- D-Glucose [extracellular] + H+ [extracellular] ⇌ D-Glucose [cytosol] + H+ [cytosol]. D-glucose transport in via proton symport, no gene assigned.

(1'S,5'S)-averufin biosynthesis
- 2-Hexanoyl-1,3,6,8-tetrahydroxyanthracen-9(10H)-one → Acetyl-CoA in the cytosol. RXN-9479, no gene assigned.

hydrogen production I
- NAD + 2 H2 + 2 Oxidized-ferredoxins ⇌ NADH + 3 H+ + 2 Reduced-ferredoxins in the cytosol. bifurcating [FeFe] hydrogenase (EC 1.12.1.4), no gene assigned.

Biosynthesis of 12-, 14- and 16-membered macrolides
- 9 NADPH + 21 H+ + 7 Malonyl-CoA + 2-Methylbutyryl-CoA + 5 Methylmalonyl-CoA ⇌ 5 H2O + 9 NADP + 13 CoA + 12 CO2 + 6,8a-Seco-6,8a-deoxy-5-oxoavermectin ''2a'' aglycone in the cytosol. R06480, no gene assigned.